# Protein export - Methanosphaera sp. BMS
KEGG pathway metb03060
Organism: Methanosphaera sp. BMS (Prokaryotes > Archaea > Methanobacteriota > Methanosphaera)
The steps and any description are KEGG's general ones. This genome's genes are matched to them by orthology.
Only part of this genome's gene assignments is listed here.
Class: Genetic Information Processing > Folding, sorting and degradation

Genes:
- AW729_06265: arsenic-transporting ATPase [K01551; EC 7.3.2.7, 7.3.-.-]
- ffs (AW729_03780): signal recognition particle 4.5S RNA [K01983]
- AW729_07615: signal recognition particle [K03106; EC 3.6.5.4]
- secE (AW729_09325): protein transport protein SEC61 subunit gamma and related proteins [K07342]
- AW729_07400: S26 family signal peptidase [K13280; EC 3.4.21.89]
